One subsystem of Model Exported from COBRA Toolbox (hongzhonglu/yeast_GEM_multi_omics_analysis), a genome-scale metabolic model of Saccharomyces cerevisiae S288C: 295 reactions and 22 genes (part 2 of 2).

- diglyceride (1-18:1, 2-18:1) + phosphatidylcholine (1-16:0, 2-18:1) <-> triglyceride (1-18:1, 2-18:1, 3-18:1) + 1-acylglycerophosphocholine (16:0) in the cytoplasm. PC (1-16:0, 2-18:1) diacylglycerol (1-18:1, 2-18:1) acyltransferase, ER membrane, encoded by LRO1.
- diglyceride (1-18:1, 2-18:1) + phosphatidylcholine (1-16:1, 2-18:1) <-> triglyceride (1-18:1, 2-18:1, 3-18:1) + 1-acylglycerophosphocholine (16:1) in the cytoplasm. PC (1-16:1, 2-18:1) diacylglycerol (1-18:1, 2-18:1) acyltransferase, ER membrane, encoded by LRO1.
- diglyceride (1-18:1, 2-18:1) + phosphatidylcholine (1-18:0, 2-18:1) <-> triglyceride (1-18:1, 2-18:1, 3-18:1) + 1-acylglycerophosphocholine (18:0) in the cytoplasm. PC (1-18:0, 2-18:1) diacylglycerol (1-18:1, 2-18:1) acyltransferase, ER membrane, encoded by LRO1.
- stearoyl-CoA + diglyceride (1-16:0, 2-16:1) -> coenzyme A + triglyceride (1-16:0, 2-16:1, 3-18:0) in the cytoplasm. diacylglycerol acyltransferase (1-16:0, 2-16:1, 3-18:0), ER membrane, encoded by ARE1 or ARE2 or DGA1.
- oleoyl-CoA + diglyceride (1-16:0, 2-16:1) -> coenzyme A + triglyceride (1-16:0, 2-16:1, 3-18:1) in the cytoplasm. diacylglycerol acyltransferase (1-16:0, 2-16:1, 3-18:1), ER membrane, encoded by ARE1 or ARE2 or DGA1.
- oleoyl-CoA + 1-acyl-sn-glycerol 3-phosphate (16:0) -> coenzyme A + phosphatidate (1-16:0, 2-18:1) in the cytoplasm. 1-acyl-sn-glycerol-3-phosphate acyltransferase (1-16:0, 2-18:1), ER membrane, encoded by SLC1 or ALE1.
- H2O + phosphatidate (1-16:0, 2-18:1) -> 2 H+ + phosphate + diglyceride (1-16:0, 2-18:1) in the cytoplasm. PA phosphatase (1-16:0, 2-18:1), ER membrane, encoded by PAH1. model.S(1281,1037) curated (PR #222)
- palmitoyl-CoA + diglyceride (1-16:0, 2-18:1) -> coenzyme A + triglyceride (1-16:0, 2-18:1, 3-16:0) in the cytoplasm. diacylglycerol acyltransferase (1-16:0, 2-18:1, 3-16:0), ER membrane, encoded by ARE1 or ARE2 or DGA1.
- palmitoleoyl-CoA(4-) + diglyceride (1-16:0, 2-18:1) -> coenzyme A + triglyceride (1-16:0, 2-18:1, 3-16:1) in the cytoplasm. diacylglycerol acyltransferase (1-16:0, 2-18:1, 3-16:1), ER membrane, encoded by ARE1 or ARE2 or DGA1.
- stearoyl-CoA + diglyceride (1-16:0, 2-18:1) -> coenzyme A + triglyceride (1-16:0, 2-18:1, 3-18:0) in the cytoplasm. diacylglycerol acyltransferase (1-16:0, 2-18:1, 3-18:0), ER membrane, encoded by ARE1 or ARE2 or DGA1.
- oleoyl-CoA + diglyceride (1-16:0, 2-18:1) -> coenzyme A + triglyceride (1-16:0, 2-18:1, 3-18:1) in the cytoplasm. diacylglycerol acyltransferase (1-16:0, 2-18:1, 3-18:1), ER membrane, encoded by ARE1 or ARE2 or DGA1.
- 2 H+ + palmitoleoyl-CoA(4-) + glycerol 3-phosphate -> coenzyme A + 1-acyl-sn-glycerol 3-phosphate (16:1) in the cytoplasm. glycerol-3-phosphate acyltransferase (16:1), ER membrane, encoded by SCT1 or GPT2. model.S(1281,1001) curated (PR #222)
- palmitoleoyl-CoA(4-) + 1-acyl-sn-glycerol 3-phosphate (16:1) -> coenzyme A + phosphatidate (1-16:1, 2-16:1) in the cytoplasm. 1-acyl-sn-glycerol-3-phosphate acyltransferase (1-16:1, 2-16:1), ER membrane, encoded by ALE1.
- H2O + phosphatidate (1-16:1, 2-16:1) -> 2 H+ + phosphate + diglyceride (1-16:1, 2-16:1) in the cytoplasm. PA phosphatase (1-16:1, 2-16:1), ER membrane, encoded by PAH1. model.S(1281,1038) curated (PR #222)
- palmitoyl-CoA + diglyceride (1-16:1, 2-16:1) -> coenzyme A + triglyceride (1-16:1, 2-16:1, 3-16:0) in the cytoplasm. diacylglycerol acyltransferase (1-16:1, 2-16:1, 3-16:0), ER membrane, encoded by ARE1 or ARE2 or DGA1.
- palmitoleoyl-CoA(4-) + diglyceride (1-16:1, 2-16:1) -> coenzyme A + triglyceride (1-16:1, 2-16:1, 3-16:1) in the cytoplasm. diacylglycerol acyltransferase (1-16:1, 2-16:1, 3-16:1), ER membrane, encoded by ARE1 or ARE2 or DGA1.
- stearoyl-CoA + diglyceride (1-16:1, 2-16:1) -> coenzyme A + triglyceride (1-16:1, 2-16:1, 3-18:0) in the cytoplasm. diacylglycerol acyltransferase (1-16:1, 2-16:1, 3-18:0), ER membrane, encoded by ARE1 or ARE2 or DGA1.
- oleoyl-CoA + diglyceride (1-16:1, 2-16:1) -> coenzyme A + triglyceride (1-16:1, 2-16:1, 3-18:1) in the cytoplasm. diacylglycerol acyltransferase (1-16:1, 2-16:1, 3-18:1), ER membrane, encoded by ARE1 or ARE2 or DGA1.
- oleoyl-CoA + 1-acyl-sn-glycerol 3-phosphate (16:1) -> coenzyme A + phosphatidate (1-16:1, 2-18:1) in the cytoplasm. 1-acyl-sn-glycerol-3-phosphate acyltransferase (1-16:1, 2-18:1), ER membrane, encoded by SLC1 or ALE1.
- H2O + phosphatidate (1-16:1, 2-18:1) -> 2 H+ + phosphate + diglyceride (1-16:1, 2-18:1) in the cytoplasm. PA phosphatase (1-16:1, 2-18:1), ER membrane, encoded by PAH1. model.S(1281,1039) curated (PR #222)
- palmitoyl-CoA + diglyceride (1-16:1, 2-18:1) -> coenzyme A + triglyceride (1-16:1, 2-18:1, 3-16:0) in the cytoplasm. diacylglycerol acyltransferase (1-16:1, 2-18:1, 3-16:0), ER membrane, encoded by ARE1 or ARE2 or DGA1.
- palmitoleoyl-CoA(4-) + diglyceride (1-16:1, 2-18:1) -> coenzyme A + triglyceride (1-16:1, 2-18:1, 3-16:1) in the cytoplasm. diacylglycerol acyltransferase (1-16:1, 2-18:1, 3-16:1), ER membrane, encoded by ARE1 or ARE2 or DGA1.
- stearoyl-CoA + diglyceride (1-16:1, 2-18:1) -> coenzyme A + triglyceride (1-16:1, 2-18:1, 3-18:0) in the cytoplasm. diacylglycerol acyltransferase (1-16:1, 2-18:1, 3-18:0), ER membrane, encoded by ARE1 or ARE2 or DGA1.
- oleoyl-CoA + diglyceride (1-16:1, 2-18:1) -> coenzyme A + triglyceride (1-16:1, 2-18:1, 3-18:1) in the cytoplasm. diacylglycerol acyltransferase (1-16:1, 2-18:1, 3-18:1), ER membrane, encoded by ARE1 or ARE2 or DGA1.
- 2 H+ + stearoyl-CoA + glycerol 3-phosphate -> coenzyme A + 1-acyl-sn-glycerol 3-phosphate (18:0) in the cytoplasm. glycerol-3-phosphate acyltransferase (18:0), ER membrane, encoded by GPT2. model.S(1281,1002) curated (PR #222)
- palmitoleoyl-CoA(4-) + 1-acyl-sn-glycerol 3-phosphate (18:0) -> coenzyme A + phosphatidate (1-18:0, 2-16:1) in the cytoplasm. 1-acyl-sn-glycerol-3-phosphate acyltransferase (1-18:0, 2-16:1), ER membrane, encoded by ALE1.
- H2O + phosphatidate (1-18:0, 2-16:1) -> 2 H+ + phosphate + diglyceride (1-18:0, 2-16:1) in the cytoplasm. PA phosphatase (1-18:0, 2-16:1), ER membrane, encoded by PAH1. model.S(1281,1040) curated (PR #222)
- palmitoyl-CoA + diglyceride (1-18:0, 2-16:1) -> coenzyme A + triglyceride (1-18:0, 2-16:1, 3-16:0) in the cytoplasm. diacylglycerol acyltransferase (1-18:0, 2-16:1, 3-16:0), ER membrane, encoded by ARE1 or ARE2 or DGA1.
- palmitoleoyl-CoA(4-) + diglyceride (1-18:0, 2-16:1) -> coenzyme A + triglyceride (1-18:0, 2-16:1, 3-16:1) in the cytoplasm. diacylglycerol acyltransferase (1-18:0, 2-16:1, 3-16:1), ER membrane, encoded by ARE1 or ARE2 or DGA1.
- stearoyl-CoA + diglyceride (1-18:0, 2-16:1) -> coenzyme A + triglyceride (1-18:0, 2-16:1, 3-18:0) in the cytoplasm. diacylglycerol acyltransferase (1-18:0, 2-16:1, 3-18:0), ER membrane, encoded by ARE1 or ARE2 or DGA1.
- oleoyl-CoA + diglyceride (1-18:0, 2-16:1) -> coenzyme A + triglyceride (1-18:0, 2-16:1, 3-18:1) in the cytoplasm. diacylglycerol acyltransferase (1-18:0, 2-16:1, 3-18:1), ER membrane, encoded by ARE1 or ARE2 or DGA1.
- oleoyl-CoA + 1-acyl-sn-glycerol 3-phosphate (18:0) -> coenzyme A + phosphatidate (1-18:0, 2-18:1) in the cytoplasm. 1-acyl-sn-glycerol-3-phosphate acyltransferase (1-18:0, 2-18:1), ER membrane, encoded by SLC1 or ALE1.
- H2O + phosphatidate (1-18:0, 2-18:1) -> 2 H+ + phosphate + diglyceride (1-18:0, 2-18:1) in the cytoplasm. PA phosphatase (1-18:0, 2-18:1), ER membrane, encoded by PAH1. model.S(1281,1041) curated (PR #222)
- palmitoyl-CoA + diglyceride (1-18:0, 2-18:1) -> coenzyme A + triglyceride (1-18:0, 2-18:1, 3-16:0) in the cytoplasm. diacylglycerol acyltransferase (1-18:0, 2-18:1, 3-16:0), ER membrane, encoded by ARE1 or ARE2 or DGA1.
- palmitoleoyl-CoA(4-) + diglyceride (1-18:0, 2-18:1) -> coenzyme A + triglyceride (1-18:0, 2-18:1, 3-16:1) in the cytoplasm. diacylglycerol acyltransferase (1-18:0, 2-18:1, 3-16:1), ER membrane, encoded by ARE1 or ARE2 or DGA1.
- stearoyl-CoA + diglyceride (1-18:0, 2-18:1) -> coenzyme A + triglyceride (1-18:0, 2-18:1, 3-18:0) in the cytoplasm. diacylglycerol acyltransferase (1-18:0, 2-18:1, 3-18:0), ER membrane, encoded by ARE1 or ARE2 or DGA1.
- oleoyl-CoA + diglyceride (1-18:0, 2-18:1) -> coenzyme A + triglyceride (1-18:0, 2-18:1, 3-18:1) in the cytoplasm. diacylglycerol acyltransferase (1-18:0, 2-18:1, 3-18:1), ER membrane, encoded by ARE1 or ARE2 or DGA1.
- 2 H+ + oleoyl-CoA + glycerol 3-phosphate -> coenzyme A + 1-acyl-sn-glycerol 3-phosphate (18:1) in the cytoplasm. glycerol-3-phosphate acyltransferase (18:1), ER membrane, encoded by GPT2. model.S(1281,1003) curated (PR #222)
- palmitoleoyl-CoA(4-) + 1-acyl-sn-glycerol 3-phosphate (18:1) -> coenzyme A + phosphatidate (1-18:1, 2-16:1) in the cytoplasm. 1-acyl-sn-glycerol-3-phosphate acyltransferase (1-18:1, 2-16:1), ER membrane, encoded by ALE1.
- H2O + phosphatidate (1-18:1, 2-16:1) -> 2 H+ + phosphate + diglyceride (1-18:1, 2-16:1) in the cytoplasm. PA phosphatase (1-18:1, 2-16:1), ER membrane, encoded by PAH1. model.S(1281,1042) curated (PR #222)
- palmitoyl-CoA + diglyceride (1-18:1, 2-16:1) -> coenzyme A + triglyceride (1-18:1, 2-16:1, 3-16:0) in the cytoplasm. diacylglycerol acyltransferase (1-18:1, 2-16:1, 3-16:0), ER membrane, encoded by ARE1 or ARE2 or DGA1.
- palmitoleoyl-CoA(4-) + diglyceride (1-18:1, 2-16:1) -> coenzyme A + triglyceride (1-18:1, 2-16:1, 3-16:1) in the cytoplasm. diacylglycerol acyltransferase (1-18:1, 2-16:1, 3-16:1), ER membrane, encoded by ARE1 or ARE2 or DGA1.
- stearoyl-CoA + diglyceride (1-18:1, 2-16:1) -> coenzyme A + triglyceride (1-18:1, 2-16:1, 3-18:0) in the cytoplasm. diacylglycerol acyltransferase (1-18:1, 2-16:1, 3-18:0), ER membrane, encoded by ARE1 or ARE2 or DGA1.
- oleoyl-CoA + diglyceride (1-18:1, 2-16:1) -> coenzyme A + triglyceride (1-18:1, 2-16:1, 3-18:1) in the cytoplasm. diacylglycerol acyltransferase (1-18:1, 2-16:1, 3-18:1), ER membrane, encoded by ARE1 or ARE2 or DGA1.
- oleoyl-CoA + 1-acyl-sn-glycerol 3-phosphate (18:1) -> coenzyme A + phosphatidate (1-18:1, 2-18:1) in the cytoplasm. 1-acyl-sn-glycerol-3-phosphate acyltransferase (1-18:1, 2-18:1), ER membrane, encoded by SLC1 or ALE1.
- H2O + phosphatidate (1-18:1, 2-18:1) -> 2 H+ + phosphate + diglyceride (1-18:1, 2-18:1) in the cytoplasm. PA phosphatase (1-18:1, 2-18:1), ER membrane, encoded by PAH1. model.S(1281,1043) curated (PR #222)
- palmitoyl-CoA + diglyceride (1-18:1, 2-18:1) -> coenzyme A + triglyceride (1-18:1, 2-18:1, 3-16:0) in the cytoplasm. diacylglycerol acyltransferase (1-18:1, 2-18:1, 3-16:0), ER membrane, encoded by ARE1 or ARE2 or DGA1.
- palmitoleoyl-CoA(4-) + diglyceride (1-18:1, 2-18:1) -> coenzyme A + triglyceride (1-18:1, 2-18:1, 3-16:1) in the cytoplasm. diacylglycerol acyltransferase (1-18:1, 2-18:1, 3-16:1), ER membrane, encoded by ARE1 or ARE2 or DGA1.
- stearoyl-CoA + diglyceride (1-18:1, 2-18:1) -> coenzyme A + triglyceride (1-18:1, 2-18:1, 3-18:0) in the cytoplasm. diacylglycerol acyltransferase (1-18:1, 2-18:1, 3-18:0), ER membrane, encoded by ARE1 or ARE2 or DGA1.
- oleoyl-CoA + diglyceride (1-18:1, 2-18:1) -> coenzyme A + triglyceride (1-18:1, 2-18:1, 3-18:1) in the cytoplasm. diacylglycerol acyltransferase (1-18:1, 2-18:1, 3-18:1), ER membrane, encoded by ARE1 or ARE2 or DGA1.
- glycerol 3-phosphate + 2 H+ + palmitoyl-CoA -> coenzyme A + 1-acyl-sn-glycerol 3-phosphate (16:0) in the cytoplasm. glycerol-3-phosphate acyltransferase (16:0), lipid particle, encoded by GPT2. model.S(1281,1008) curated (PR #222)
- oleoyl-CoA + 1-acyl-sn-glycerol 3-phosphate (16:0) -> coenzyme A + phosphatidate (1-16:0, 2-18:1) in the cytoplasm. 1-acyl-sn-glycerol-3-phosphate acyltransferase (1-16:0, 2-18:1), lipid particle, encoded by SLC1 or TGL4 or TGL5.
- oleoyl-CoA + 1-acyl-sn-glycerol 3-phosphate (16:1) -> coenzyme A + phosphatidate (1-16:1, 2-18:1) in the cytoplasm. 1-acyl-sn-glycerol-3-phosphate acyltransferase (1-16:1, 2-18:1), lipid particle, encoded by SLC1 or TGL4 or TGL5.
- oleoyl-CoA + 1-acyl-sn-glycerol 3-phosphate (18:0) -> coenzyme A + phosphatidate (1-18:0, 2-18:1) in the cytoplasm. 1-acyl-sn-glycerol-3-phosphate acyltransferase (1-18:0, 2-18:1), lipid particle, encoded by SLC1 or TGL4 or TGL5.
- oleoyl-CoA + 1-acyl-sn-glycerol 3-phosphate (18:1) -> coenzyme A + phosphatidate (1-18:1, 2-18:1) in the cytoplasm. 1-acyl-sn-glycerol-3-phosphate acyltransferase (1-18:1, 2-18:1), lipid particle, encoded by SLC1 or TGL4 or TGL5.
- H2O + 1-acyl-sn-glycerol 3-phosphate (16:0) -> phosphate + 2 H+ + 1-monoglyceride (16:0) in the cytoplasm. lysoPA phosphatase (16:0), vacuolar membrane, encoded by DPP1. model.S(1658,1918) curated (PR #222)
- H2O + 1-acyl-sn-glycerol 3-phosphate (16:1) -> phosphate + 2 H+ + 1-monoglyceride (16:1) in the cytoplasm. lysoPA phosphatase (16:1), vacuolar membrane, encoded by DPP1. model.S(1658,1919) curated (PR #222)
- H2O + 1-acyl-sn-glycerol 3-phosphate (18:0) -> phosphate + 2 H+ + 1-monoglyceride (18:0) in the cytoplasm. lysoPA phosphatase (18:0), vacuolar membrane, encoded by DPP1. model.S(1658,1920) curated (PR #222)
- H2O + 1-acyl-sn-glycerol 3-phosphate (18:1) -> phosphate + 2 H+ + 1-monoglyceride (18:1) in the cytoplasm. lysoPA phosphatase (18:1), vacuolar membrane, encoded by DPP1. model.S(1658,1921) curated (PR #222)
- H2O + 1-acyl-sn-glycerol 3-phosphate (16:0) -> phosphate + 2 H+ + 1-monoglyceride (16:0) in the cytoplasm. lysoPA phosphatase (16:0), Golgi membrane, encoded by LPP1. model.S(1640,1922) curated (PR #222)
- H2O + 1-acyl-sn-glycerol 3-phosphate (16:1) -> phosphate + 2 H+ + 1-monoglyceride (16:1) in the cytoplasm. lysoPA phosphatase (16:1), Golgi membrane, encoded by LPP1. model.S(1640,1923) curated (PR #222)
- H2O + 1-acyl-sn-glycerol 3-phosphate (18:0) -> phosphate + 2 H+ + 1-monoglyceride (18:0) in the cytoplasm. lysoPA phosphatase (18:0), Golgi membrane, encoded by LPP1. model.S(1640,1924) curated (PR #222)
- H2O + 1-acyl-sn-glycerol 3-phosphate (18:1) -> phosphate + 2 H+ + 1-monoglyceride (18:1) in the cytoplasm. lysoPA phosphatase (18:1), Golgi membrane, encoded by LPP1. model.S(1640,1925) curated (PR #222)
- triglyceride (1-16:0, 2-16:1, 3-16:0) + H2O -> H+ + palmitate + diglyceride (1-16:0, 2-16:1) in the cytoplasm. TAG lipase (1-16:0, 2-16:1, 3-16:0), lipid particle, encoded by LDH1 or TGL4 or TGL3 or TGL5 or ATG15.
- triglyceride (1-16:0, 2-16:1, 3-16:1) + H2O -> H+ + palmitoleate + diglyceride (1-16:0, 2-16:1) in the cytoplasm. TAG lipase (1-16:0, 2-16:1, 3-16:1), lipid particle, encoded by LDH1 or TGL4 or TGL3 or TGL5.
- triglyceride (1-16:0, 2-16:1, 3-18:0) + H2O -> H+ + stearate + diglyceride (1-16:0, 2-16:1) in the cytoplasm. TAG lipase (1-16:0, 2-16:1, 3-18:0), lipid particle, encoded by LDH1 or TGL4 or TGL3 or TGL5.
- triglyceride (1-16:0, 2-16:1, 3-18:1) + H2O -> H+ + oleate + diglyceride (1-16:0, 2-16:1) in the cytoplasm. TAG lipase (1-16:0, 2-16:1, 3-18:1), lipid particle, encoded by LDH1 or TGL4 or TGL3 or TGL5.
- triglyceride (1-16:1, 2-16:1, 3-16:0) + H2O -> H+ + palmitate + diglyceride (1-16:1, 2-16:1) in the cytoplasm. TAG lipase (1-16:1, 2-16:1, 3-16:0), lipid particle, encoded by LDH1 or TGL4 or TGL3 or TGL5.
- triglyceride (1-16:1, 2-16:1, 3-16:1) + H2O -> H+ + palmitoleate + diglyceride (1-16:1, 2-16:1) in the cytoplasm. TAG lipase (1-16:1, 2-16:1, 3-16:1), lipid particle, encoded by LDH1 or TGL4 or TGL3 or TGL5.
- triglyceride (1-16:1, 2-16:1, 3-18:0) + H2O -> H+ + stearate + diglyceride (1-16:1, 2-16:1) in the cytoplasm. TAG lipase (1-16:1, 2-16:1, 3-18:0), lipid particle, encoded by LDH1 or TGL4 or TGL3 or TGL5.
- triglyceride (1-16:1, 2-16:1, 3-18:1) + H2O -> H+ + oleate + diglyceride (1-16:1, 2-16:1) in the cytoplasm. TAG lipase (1-16:1, 2-16:1, 3-18:1), lipid particle, encoded by LDH1 or TGL4 or TGL3 or TGL5.
- triglyceride (1-18:0, 2-16:1, 3-16:0) + H2O -> H+ + palmitate + diglyceride (1-18:0, 2-16:1) in the cytoplasm. TAG lipase (1-18:0, 2-16:1, 3-16:0), lipid particle, encoded by LDH1 or TGL4 or TGL3 or TGL5.
- triglyceride (1-18:0, 2-16:1, 3-16:1) + H2O -> H+ + palmitoleate + diglyceride (1-18:0, 2-16:1) in the cytoplasm. TAG lipase (1-18:0, 2-16:1, 3-16:1), lipid particle, encoded by LDH1 or TGL4 or TGL3 or TGL5.
- triglyceride (1-18:0, 2-16:1, 3-18:0) + H2O -> H+ + stearate + diglyceride (1-18:0, 2-16:1) in the cytoplasm. TAG lipase (1-18:0, 2-16:1, 3-18:0), lipid particle, encoded by LDH1 or TGL4 or TGL3 or TGL5.
- triglyceride (1-18:0, 2-16:1, 3-18:1) + H2O -> H+ + oleate + diglyceride (1-18:0, 2-16:1) in the cytoplasm. TAG lipase (1-18:0, 2-16:1, 3-18:1), lipid particle, encoded by LDH1 or TGL4 or TGL3 or TGL5.
- triglyceride (1-18:1, 2-16:1, 3-16:0) + H2O -> H+ + palmitate + diglyceride (1-18:1, 2-16:1) in the cytoplasm. TAG lipase (1-18:1, 2-16:1, 3-16:0), lipid particle, encoded by LDH1 or TGL4 or TGL3 or TGL5.
- triglyceride (1-18:1, 2-16:1, 3-16:1) + H2O -> H+ + palmitoleate + diglyceride (1-18:1, 2-16:1) in the cytoplasm. TAG lipase (1-18:1, 2-16:1, 3-16:1), lipid particle, encoded by LDH1 or TGL4 or TGL3 or TGL5.
- triglyceride (1-18:1, 2-16:1, 3-18:0) + H2O -> H+ + stearate + diglyceride (1-18:1, 2-16:1) in the cytoplasm. TAG lipase (1-18:1, 2-16:1, 3-18:0), lipid particle, encoded by LDH1 or TGL4 or TGL3 or TGL5.
- triglyceride (1-18:1, 2-16:1, 3-18:1) + H2O -> H+ + oleate + diglyceride (1-18:1, 2-16:1) in the cytoplasm. TAG lipase (1-18:1, 2-16:1, 3-18:1), lipid particle, encoded by LDH1 or TGL4 or TGL3 or TGL5.
- triglyceride (1-16:0, 2-18:1, 3-16:0) + H2O -> H+ + palmitate + diglyceride (1-16:0, 2-18:1) in the cytoplasm. TAG lipase (1-16:0, 2-18:1, 3-16:0), lipid particle, encoded by LDH1 or TGL4 or TGL3 or TGL5.
- triglyceride (1-16:0, 2-18:1, 3-16:1) + H2O -> H+ + palmitoleate + diglyceride (1-16:0, 2-18:1) in the cytoplasm. TAG lipase (1-16:0, 2-18:1, 3-16:1), lipid particle, encoded by LDH1 or TGL4 or TGL3 or TGL5.
- triglyceride (1-16:0, 2-18:1, 3-18:0) + H2O -> H+ + stearate + diglyceride (1-16:0, 2-18:1) in the cytoplasm. TAG lipase (1-16:0, 2-18:1, 3-18:0), lipid particle, encoded by LDH1 or TGL4 or TGL3 or TGL5.
- triglyceride (1-16:0, 2-18:1, 3-18:1) + H2O -> H+ + oleate + diglyceride (1-16:0, 2-18:1) in the cytoplasm. TAG lipase (1-16:0, 2-18:1, 3-18:1), lipid particle, encoded by LDH1 or TGL4 or TGL3 or TGL5.
- triglyceride (1-16:1, 2-18:1, 3-16:0) + H2O -> H+ + palmitate + diglyceride (1-16:1, 2-18:1) in the cytoplasm. TAG lipase (1-16:1, 2-18:1, 3-16:0), lipid particle, encoded by LDH1 or TGL4 or TGL3 or TGL5.
- triglyceride (1-16:1, 2-18:1, 3-16:1) + H2O -> H+ + palmitoleate + diglyceride (1-16:1, 2-18:1) in the cytoplasm. TAG lipase (1-16:1, 2-18:1, 3-16:1), lipid particle, encoded by LDH1 or TGL4 or TGL3 or TGL5.
- triglyceride (1-16:1, 2-18:1, 3-18:0) + H2O -> H+ + stearate + diglyceride (1-16:1, 2-18:1) in the cytoplasm. TAG lipase (1-16:1, 2-18:1, 3-18:0), lipid particle, encoded by LDH1 or TGL4 or TGL3 or TGL5.
- triglyceride (1-16:1, 2-18:1, 3-18:1) + H2O -> H+ + oleate + diglyceride (1-16:1, 2-18:1) in the cytoplasm. TAG lipase (1-16:1, 2-18:1, 3-18:1), lipid particle, encoded by LDH1 or TGL4 or TGL3 or TGL5.
- triglyceride (1-18:0, 2-18:1, 3-16:0) + H2O -> H+ + palmitate + diglyceride (1-18:0, 2-18:1) in the cytoplasm. TAG lipase (1-18:0, 2-18:1, 3-16:0), lipid particle, encoded by LDH1 or TGL4 or TGL3 or TGL5.
- triglyceride (1-18:0, 2-18:1, 3-16:1) + H2O -> H+ + palmitoleate + diglyceride (1-18:0, 2-18:1) in the cytoplasm. TAG lipase (1-18:0, 2-18:1, 3-16:1), lipid particle, encoded by LDH1 or TGL4 or TGL3 or TGL5.
- triglyceride (1-18:0, 2-18:1, 3-18:0) + H2O -> H+ + stearate + diglyceride (1-18:0, 2-18:1) in the cytoplasm. TAG lipase (1-18:0, 2-18:1, 3-18:0), lipid particle, encoded by LDH1 or TGL4 or TGL3 or TGL5.
- triglyceride (1-18:0, 2-18:1, 3-18:1) + H2O -> H+ + oleate + diglyceride (1-18:0, 2-18:1) in the cytoplasm. TAG lipase (1-18:0, 2-18:1, 3-18:1), lipid particle, encoded by LDH1 or TGL4 or TGL3 or TGL5.
- triglyceride (1-18:1, 2-18:1, 3-16:0) + H2O -> H+ + palmitate + diglyceride (1-18:1, 2-18:1) in the cytoplasm. TAG lipase (1-18:1, 2-18:1, 3-16:0), lipid particle, encoded by LDH1 or TGL4 or TGL3 or TGL5.
- triglyceride (1-18:1, 2-18:1, 3-16:1) + H2O -> H+ + palmitoleate + diglyceride (1-18:1, 2-18:1) in the cytoplasm. TAG lipase (1-18:1, 2-18:1, 3-16:1), lipid particle, encoded by LDH1 or TGL4 or TGL3 or TGL5.
- triglyceride (1-18:1, 2-18:1, 3-18:0) + H2O -> H+ + stearate + diglyceride (1-18:1, 2-18:1) in the cytoplasm. TAG lipase (1-18:1, 2-18:1, 3-18:0), lipid particle, encoded by LDH1 or TGL4 or TGL3 or TGL5.
- triglyceride (1-18:1, 2-18:1, 3-18:1) + H2O -> H+ + oleate + diglyceride (1-18:1, 2-18:1) in the cytoplasm. TAG lipase (1-18:1, 2-18:1, 3-18:1), lipid particle, encoded by LDH1 or TGL4 or TGL3 or TGL5.
- H2O + phosphatidylcholine (1-16:0, 2-16:1) -> H+ + palmitoleate + 1-acylglycerophosphocholine (16:0) in the cytoplasm. PC phospholipase A2 (1-16:0, 2-16:1), lipid particle, encoded by TGL4.
- H2O + phosphatidylcholine (1-16:1, 2-16:1) -> H+ + palmitoleate + 1-acylglycerophosphocholine (16:1) in the cytoplasm. PC phospholipase A2 (1-16:1, 2-16:1), lipid particle, encoded by TGL4.
- H2O + phosphatidylcholine (1-18:0, 2-16:1) -> H+ + palmitoleate + 1-acylglycerophosphocholine (18:0) in the cytoplasm. PC phospholipase A2 (1-18:0, 2-16:1), lipid particle, encoded by TGL4.
- H2O + phosphatidylcholine (1-18:1, 2-16:1) -> H+ + palmitoleate + 1-acylglycerophosphocholine (18:1) in the cytoplasm. PC phospholipase A2 (1-18:1, 2-16:1), lipid particle, encoded by TGL4.
- H2O + phosphatidylcholine (1-16:0, 2-18:1) -> H+ + oleate + 1-acylglycerophosphocholine (16:0) in the cytoplasm. PC phospholipase A2 (1-16:0, 2-18:1), lipid particle, encoded by TGL4.
- H2O + phosphatidylcholine (1-16:1, 2-18:1) -> H+ + oleate + 1-acylglycerophosphocholine (16:1) in the cytoplasm. PC phospholipase A2 (1-16:1, 2-18:1), lipid particle, encoded by TGL4.
- H2O + phosphatidylcholine (1-18:0, 2-18:1) -> H+ + oleate + 1-acylglycerophosphocholine (18:0) in the cytoplasm. PC phospholipase A2 (1-18:0, 2-18:1), lipid particle, encoded by TGL4.
- H2O + phosphatidylcholine (1-18:1, 2-18:1) -> H+ + oleate + 1-acylglycerophosphocholine (18:1) in the cytoplasm. PC phospholipase A2 (1-18:1, 2-18:1), lipid particle, encoded by TGL4.
- H2O + phosphatidylethanolamine (1-16:0, 2-16:1) -> H+ + palmitoleate + 1-acylglycerophosphoethanolamine (16:0) in the cytoplasm. PE phospholipase A2 (1-16:0, 2-16:1), lipid particle, encoded by TGL4.
- H2O + phosphatidylethanolamine (1-16:1, 2-16:1) -> H+ + palmitoleate + 1-acylglycerophosphoethanolamine (16:1) in the cytoplasm. PE phospholipase A2 (1-16:1, 2-16:1), lipid particle, encoded by TGL4.
- H2O + phosphatidylethanolamine (1-18:0, 2-16:1) -> H+ + palmitoleate + 1-acylglycerophosphoethanolamine (18:0) in the cytoplasm. PE phospholipase A2 (1-18:0, 2-16:1), lipid particle, encoded by TGL4.
- H2O + phosphatidylethanolamine (1-18:1, 2-16:1) -> H+ + palmitoleate + 1-acylglycerophosphoethanolamine (18:1) in the cytoplasm. PE phospholipase A2 (1-18:1, 2-16:1), lipid particle, encoded by TGL4.
- H2O + phosphatidylethanolamine (1-16:0, 2-18:1) -> H+ + oleate + 1-acylglycerophosphoethanolamine (16:0) in the cytoplasm. PE phospholipase A2 (1-16:0, 2-18:1), lipid particle, encoded by TGL4.
- H2O + phosphatidylethanolamine (1-16:1, 2-18:1) -> H+ + oleate + 1-acylglycerophosphoethanolamine (16:1) in the cytoplasm. PE phospholipase A2 (1-16:1, 2-18:1), lipid particle, encoded by TGL4.
- H2O + phosphatidylethanolamine (1-18:0, 2-18:1) -> H+ + oleate + 1-acylglycerophosphoethanolamine (18:0) in the cytoplasm. PE phospholipase A2 (1-18:0, 2-18:1), lipid particle, encoded by TGL4.
- H2O + phosphatidylethanolamine (1-18:1, 2-18:1) -> H+ + oleate + 1-acylglycerophosphoethanolamine (18:1) in the cytoplasm. PE phospholipase A2 (1-18:1, 2-18:1), lipid particle, encoded by TGL4.
- D-glyceraldehyde + H2O + NAD <-> 2 H+ + NADH + D-Glycerate in the cytoplasm. D-Glyceraldehyde:NAD+ oxidoreductase, encoded by HFD1. added after new annotation (PR #142)
- H2O + glycerol 2-phosphate(2-) -> glycerol + phosphate in the cytoplasm. Glycerol-2-phosphate phosphohydrolase, no gene assigned.
- H2O + glycerol 1-phosphate -> glycerol + phosphate in the cytoplasm. glycerol-1-phosphate phosphohydrolase, encoded by GPP1 or GPP2. added after the Biolog update (PR #149); glycerol 1-phosphate_P Source
- phosphatidate (1-16:0, 2-16:1) + H2O -> phosphate + diglyceride (1-16:0, 2-16:1) + 2 H+ in the cytoplasm. PA phosphatase (1-16:0, 2-16:1), vacuolar membrane, encoded by DPP1. model.S(1658,1044) curated (PR #222)
- H2O + phosphatidate (1-16:0, 2-18:1) -> phosphate + diglyceride (1-16:0, 2-18:1) + 2 H+ in the cytoplasm. PA phosphatase (1-16:0, 2-18:1), vacuolar membrane, encoded by DPP1. model.S(1658,1045) curated (PR #222)
- H2O + phosphatidate (1-16:1, 2-16:1) -> phosphate + diglyceride (1-16:1, 2-16:1) + 2 H+ in the cytoplasm. PA phosphatase (1-16:1, 2-16:1), vacuolar membrane, encoded by DPP1. model.S(1658,1046) curated (PR #222)
- H2O + phosphatidate (1-16:1, 2-18:1) -> phosphate + diglyceride (1-16:1, 2-18:1) + 2 H+ in the cytoplasm. PA phosphatase (1-16:1, 2-18:1), vacuolar membrane, encoded by DPP1. model.S(1658,1047) curated (PR #222)
- H2O + phosphatidate (1-18:0, 2-16:1) -> phosphate + diglyceride (1-18:0, 2-16:1) + 2 H+ in the cytoplasm. PA phosphatase (1-18:0, 2-16:1), vacuolar membrane, encoded by DPP1. model.S(1658,1048) curated (PR #222)
- H2O + phosphatidate (1-18:0, 2-18:1) -> phosphate + diglyceride (1-18:0, 2-18:1) + 2 H+ in the cytoplasm. PA phosphatase (1-18:0, 2-18:1), vacuolar membrane, encoded by DPP1. model.S(1658,1049) curated (PR #222)
- H2O + phosphatidate (1-18:1, 2-16:1) -> phosphate + diglyceride (1-18:1, 2-16:1) + 2 H+ in the cytoplasm. PA phosphatase (1-18:1, 2-16:1), vacuolar membrane, encoded by DPP1. model.S(1658,1050) curated (PR #222)
- H2O + phosphatidate (1-18:1, 2-18:1) -> phosphate + diglyceride (1-18:1, 2-18:1) + 2 H+ in the cytoplasm. PA phosphatase (1-18:1, 2-18:1), vacuolar membrane, encoded by DPP1. model.S(1658,1051) curated (PR #222)
- phosphatidate (1-16:0, 2-16:1) + H2O -> phosphate + diglyceride (1-16:0, 2-16:1) + 2 H+ in the cytoplasm. PA phosphatase (1-16:0, 2-16:1), Golgi membrane, encoded by LPP1. model.S(1640,1052) curated (PR #222)
- H2O + phosphatidate (1-16:0, 2-18:1) -> phosphate + diglyceride (1-16:0, 2-18:1) + 2 H+ in the cytoplasm. PA phosphatase (1-16:0, 2-18:1), Golgi membrane, encoded by LPP1. model.S(1640,1053) curated (PR #222)
- H2O + phosphatidate (1-16:1, 2-16:1) -> phosphate + diglyceride (1-16:1, 2-16:1) + 2 H+ in the cytoplasm. PA phosphatase (1-16:1, 2-16:1), Golgi membrane, encoded by LPP1. model.S(1640,1054) curated (PR #222)
- H2O + phosphatidate (1-16:1, 2-18:1) -> phosphate + diglyceride (1-16:1, 2-18:1) + 2 H+ in the cytoplasm. PA phosphatase (1-16:1, 2-18:1), Golgi membrane, encoded by LPP1. model.S(1640,1055) curated (PR #222)
- H2O + phosphatidate (1-18:0, 2-16:1) -> phosphate + diglyceride (1-18:0, 2-16:1) + 2 H+ in the cytoplasm. PA phosphatase (1-18:0, 2-16:1), Golgi membrane, encoded by LPP1. model.S(1640,1056) curated (PR #222)
- H2O + phosphatidate (1-18:0, 2-18:1) -> phosphate + diglyceride (1-18:0, 2-18:1) + 2 H+ in the cytoplasm. PA phosphatase (1-18:0, 2-18:1), Golgi membrane, encoded by LPP1. model.S(1640,1057) curated (PR #222)
- H2O + phosphatidate (1-18:1, 2-16:1) -> phosphate + diglyceride (1-18:1, 2-16:1) + 2 H+ in the cytoplasm. PA phosphatase (1-18:1, 2-16:1), Golgi membrane, encoded by LPP1. model.S(1640,1058) curated (PR #222)
- H2O + phosphatidate (1-18:1, 2-18:1) -> phosphate + diglyceride (1-18:1, 2-18:1) + 2 H+ in the cytoplasm. PA phosphatase (1-18:1, 2-18:1), Golgi membrane, encoded by LPP1. model.S(1640,1059) curated (PR #222)
- H2O + 1,2-diacylglycerol 3-diphosphate (1-16:0, 2-16:1) -> phosphatidate (1-16:0, 2-16:1) + phosphate + 2 H+ in the cytoplasm. DGPP phosphatase (1-16:0, 2-16:1), vacuolar membrane, encoded by DPP1. model.S(1658,1898) curated (PR #222)
- phosphatidate (1-16:0, 2-16:1) + H+ + ATP <-> ADP + 1,2-diacylglycerol 3-diphosphate (1-16:0, 2-16:1) in the cytoplasm. PA kinase (1-16:0, 2-16:1), vacuolar membrane, no gene assigned. model.S(1658,2942) curated (PR #222)
- H2O + 1,2-diacylglycerol 3-diphosphate (1-16:1, 2-16:1) -> phosphate + phosphatidate (1-16:1, 2-16:1) + 2 H+ in the cytoplasm. DGPP phosphatase (1-16:1, 2-16:1), vacuolar membrane, encoded by DPP1. model.S(1658,1899) curated (PR #222)
- phosphatidate (1-16:1, 2-16:1) + H+ + ATP <-> ADP + 1,2-diacylglycerol 3-diphosphate (1-16:1, 2-16:1) in the cytoplasm. PA kinase (1-16:1, 2-16:1), vacuolar membrane, no gene assigned. model.S(1658,2943) curated (PR #222)
- H2O + 1,2-diacylglycerol 3-diphosphate (1-18:0, 2-16:1) -> phosphate + phosphatidate (1-18:0, 2-16:1) + 2 H+ in the cytoplasm. DGPP phosphatase (1-18:0, 2-16:1), vacuolar membrane, encoded by DPP1. model.S(1658,1900) curated (PR #222)
- phosphatidate (1-18:0, 2-16:1) + H+ + ATP <-> ADP + 1,2-diacylglycerol 3-diphosphate (1-18:0, 2-16:1) in the cytoplasm. PA kinase (1-18:0, 2-16:1), vacuolar membrane, no gene assigned. model.S(1658,2944) curated (PR #222)
- H2O + 1,2-diacylglycerol 3-diphosphate (1-18:1, 2-16:1) -> phosphate + phosphatidate (1-18:1, 2-16:1) + 2 H+ in the cytoplasm. DGPP phosphatase (1-18:1, 2-16:1), vacuolar membrane, encoded by DPP1. model.S(1658,1901) curated (PR #222)
- phosphatidate (1-18:1, 2-16:1) + H+ + ATP <-> ADP + 1,2-diacylglycerol 3-diphosphate (1-18:1, 2-16:1) in the cytoplasm. PA kinase (1-18:1, 2-16:1), vacuolar membrane, no gene assigned. model.S(1658,2945) curated (PR #222)
- H2O + 1,2-diacylglycerol 3-diphosphate (1-16:0, 2-18:1) -> phosphate + phosphatidate (1-16:0, 2-18:1) + 2 H+ in the cytoplasm. DGPP phosphatase (1-16:0, 2-18:1), vacuolar membrane, encoded by DPP1. model.S(1658,1902) curated (PR #222)
- phosphatidate (1-16:0, 2-18:1) + H+ + ATP <-> ADP + 1,2-diacylglycerol 3-diphosphate (1-16:0, 2-18:1) in the cytoplasm. PA kinase (1-16:0, 2-18:1), vacuolar membrane, no gene assigned. model.S(1658,2946) curated (PR #222)
- H2O + 1,2-diacylglycerol 3-diphosphate (1-16:1, 2-18:1) -> phosphate + phosphatidate (1-16:1, 2-18:1) + 2 H+ in the cytoplasm. DGPP phosphatase (1-16:1, 2-18:1), vacuolar membrane, encoded by DPP1. model.S(1658,1903) curated (PR #222)
- phosphatidate (1-16:1, 2-18:1) + H+ + ATP <-> ADP + 1,2-diacylglycerol 3-diphosphate (1-16:1, 2-18:1) in the cytoplasm. PA kinase (1-16:1, 2-18:1), vacuolar membrane, no gene assigned. model.S(1658,2947) curated (PR #222)
- H2O + 1,2-diacylglycerol 3-diphosphate (1-18:0, 2-18:1) -> phosphate + phosphatidate (1-18:0, 2-18:1) + 2 H+ in the cytoplasm. DGPP phosphatase (1-18:0, 2-18:1), vacuolar membrane, encoded by DPP1. model.S(1658,1904) curated (PR #222)
- phosphatidate (1-18:0, 2-18:1) + H+ + ATP <-> ADP + 1,2-diacylglycerol 3-diphosphate (1-18:0, 2-18:1) in the cytoplasm. PA kinase (1-18:0, 2-18:1), vacuolar membrane, no gene assigned. model.S(1658,2948) curated (PR #222)
- H2O + 1,2-diacylglycerol 3-diphosphate (1-18:1, 2-18:1) -> phosphate + phosphatidate (1-18:1, 2-18:1) + 2 H+ in the cytoplasm. DGPP phosphatase (1-18:1, 2-18:1), vacuolar membrane, encoded by DPP1. model.S(1658,1905) curated (PR #222)
- phosphatidate (1-18:1, 2-18:1) + H+ + ATP <-> ADP + 1,2-diacylglycerol 3-diphosphate (1-18:1, 2-18:1) in the cytoplasm. PA kinase (1-18:1, 2-18:1), vacuolar membrane, no gene assigned. model.S(1658,2949) curated (PR #222)
- H2O + 1,2-diacylglycerol 3-diphosphate (1-16:0, 2-16:1) -> phosphatidate (1-16:0, 2-16:1) + phosphate + 2 H+ in the cytoplasm. DGPP phosphatase (1-16:0, 2-16:1), Golgi membrane, encoded by LPP1. model.S(1640,1906) curated (PR #222)
- phosphatidate (1-16:0, 2-16:1) + H+ + ATP <-> ADP + 1,2-diacylglycerol 3-diphosphate (1-16:0, 2-16:1) in the cytoplasm. PA kinase (1-16:0, 2-16:1), Golgi membrane, no gene assigned. model.S(1640,2934) curated (PR #222)
- H2O + 1,2-diacylglycerol 3-diphosphate (1-16:1, 2-16:1) -> phosphate + phosphatidate (1-16:1, 2-16:1) + 2 H+ in the cytoplasm. DGPP phosphatase (1-16:1, 2-16:1), Golgi membrane, encoded by LPP1. model.S(1640,1907) curated (PR #222)
- phosphatidate (1-16:1, 2-16:1) + H+ + ATP <-> ADP + 1,2-diacylglycerol 3-diphosphate (1-16:1, 2-16:1) in the cytoplasm. PA kinase (1-16:1, 2-16:1), Golgi membrane, no gene assigned. model.S(1640,2935) curated (PR #222)
- H2O + 1,2-diacylglycerol 3-diphosphate (1-18:0, 2-16:1) -> phosphate + phosphatidate (1-18:0, 2-16:1) + 2 H+ in the cytoplasm. DGPP phosphatase (1-18:0, 2-16:1), Golgi membrane, encoded by LPP1. model.S(1640,1908) curated (PR #222)
- phosphatidate (1-18:0, 2-16:1) + H+ + ATP <-> ADP + 1,2-diacylglycerol 3-diphosphate (1-18:0, 2-16:1) in the cytoplasm. PA kinase (1-18:0, 2-16:1), Golgi membrane, no gene assigned. model.S(1640,2936) curated (PR #222)
- H2O + 1,2-diacylglycerol 3-diphosphate (1-18:1, 2-16:1) -> phosphate + phosphatidate (1-18:1, 2-16:1) + 2 H+ in the cytoplasm. DGPP phosphatase (1-18:1, 2-16:1), Golgi membrane, encoded by LPP1. model.S(1640,1909) curated (PR #222)
- phosphatidate (1-18:1, 2-16:1) + H+ + ATP <-> ADP + 1,2-diacylglycerol 3-diphosphate (1-18:1, 2-16:1) in the cytoplasm. PA kinase (1-18:1, 2-16:1), Golgi membrane, no gene assigned. model.S(1640,2937) curated (PR #222)
- H2O + 1,2-diacylglycerol 3-diphosphate (1-16:0, 2-18:1) -> phosphate + phosphatidate (1-16:0, 2-18:1) + 2 H+ in the cytoplasm. DGPP phosphatase (1-16:0, 2-18:1), Golgi membrane, encoded by LPP1. model.S(1640,1910) curated (PR #222)
- phosphatidate (1-16:0, 2-18:1) + H+ + ATP <-> ADP + 1,2-diacylglycerol 3-diphosphate (1-16:0, 2-18:1) in the cytoplasm. PA kinase (1-16:0, 2-18:1), Golgi membrane, no gene assigned. model.S(1640,2938) curated (PR #222)
- H2O + 1,2-diacylglycerol 3-diphosphate (1-16:1, 2-18:1) -> phosphate + phosphatidate (1-16:1, 2-18:1) + 2 H+ in the cytoplasm. DGPP phosphatase (1-16:1, 2-18:1), Golgi membrane, encoded by LPP1. model.S(1640,1911) curated (PR #222)
- phosphatidate (1-16:1, 2-18:1) + H+ + ATP <-> ADP + 1,2-diacylglycerol 3-diphosphate (1-16:1, 2-18:1) in the cytoplasm. PA kinase (1-16:1, 2-18:1), Golgi membrane, no gene assigned. model.S(1640,2939) curated (PR #222)
- H2O + 1,2-diacylglycerol 3-diphosphate (1-18:0, 2-18:1) -> phosphate + phosphatidate (1-18:0, 2-18:1) + 2 H+ in the cytoplasm. DGPP phosphatase (1-18:0, 2-18:1), Golgi membrane, encoded by LPP1. model.S(1640,1912) curated (PR #222)
- phosphatidate (1-18:0, 2-18:1) + H+ + ATP <-> ADP + 1,2-diacylglycerol 3-diphosphate (1-18:0, 2-18:1) in the cytoplasm. PA kinase (1-18:0, 2-18:1), Golgi membrane, no gene assigned. model.S(1640,2940) curated (PR #222)
- H2O + 1,2-diacylglycerol 3-diphosphate (1-18:1, 2-18:1) -> phosphate + phosphatidate (1-18:1, 2-18:1) + 2 H+ in the cytoplasm. DGPP phosphatase (1-18:1, 2-18:1), Golgi membrane, encoded by LPP1. model.S(1640,1913) curated (PR #222)
- phosphatidate (1-18:1, 2-18:1) + H+ + ATP <-> ADP + 1,2-diacylglycerol 3-diphosphate (1-18:1, 2-18:1) in the cytoplasm. PA kinase (1-18:1, 2-18:1), Golgi membrane, no gene assigned. model.S(1640,2941) curated (PR #222)

Subsystem: Glycerolipid metabolism